Beta oxidation of odd-chain fatty acids (mitochondrial) in Homo sapiens
Subsystem of ecModel (SysBioChalmers/EnzymeConstrained_humanModels), a genome-scale metabolic model of Homo sapiens. It holds 59 reactions and 11 genes.

reaction | equation | compartment | EC | gene rule | PMID
HMR_3396: HMR 3396 | (10Z)-heptadecenoyl-CoA + 7 CoA + 6 FAD + 7 H2O + 7 NAD+ → 7 acetyl-CoA + 6 FADH2 + 7 H+ + 7 NADH + propanoyl-CoA | mitochondria | - | - | -
HMR_3397: HMR 3397 | 9-heptadecenoyl-CoA + 7 CoA + 6 FAD + 7 H2O + 7 NAD+ → 7 acetyl-CoA + 6 FADH2 + 7 H+ + 7 NADH + propanoyl-CoA | mitochondria | - | - | -
arm_HMR_3170: (arm) | FAD + heneicosanoyl-CoA → pmet_HMR_3170 | mitochondria | - | ACADVL or ACADM or ACAD9 | -
HMR_3170No1: (No1) | 6.825e-06 prot_P49748 [extracellular] + pmet_HMR_3170 [mitochondria] → (2E)-heneicosenoyl-CoA [mitochondria] + FADH2 [mitochondria] | several | - | ACADVL | -
HMR_3171No1: (No1) | (2E)-heneicosenoyl-CoA [mitochondria] + H2O [mitochondria] + 4.9017e-08 prot_P30084 [extracellular] + 4.9017e-08 prot_P40939 [extracellular] + 4.9017e-08 prot_Q08426 [extracellular] → 3-hydroxyheneicosanoyl-CoA [mitochondria] | several | - | HADHA and EHHADH and ECHS1 | -
HMR_3172No1: (No1) | 3-hydroxyheneicosanoyl-CoA [mitochondria] + NAD+ [mitochondria] + 1.5288e-07 prot_P40939 [extracellular] + 1.5288e-07 prot_Q16836 [extracellular] + 1.5288e-07 prot_Q99714 [extracellular] → 3-oxoheneicosanoyl-CoA [mitochondria] + H+ [mitochondria] + NADH [mitochondria] | several | - | HSD17B10 and HADHA and HADH | -
HMR_3173No1: (No1) | 3-oxoheneicosanoyl-CoA [mitochondria] + CoA [mitochondria] + 1.8769e-05 prot_P40939 [extracellular] + 1.8769e-05 prot_P42765 [extracellular] + 1.8769e-05 prot_P55084 [extracellular] → acetyl-CoA [mitochondria] + nonadecanoyl-CoA [mitochondria] | several | - | HADHA and HADHB and ACAA2 | -
arm_HMR_3174: (arm) | FAD + nonadecanoyl-CoA → pmet_HMR_3174 | mitochondria | - | ACADVL or ACADM or ACAD9 | -
HMR_3174No1: (No1) | 6.825e-06 prot_P49748 [extracellular] + pmet_HMR_3174 [mitochondria] → (2E)-nonadecenoyl-CoA [mitochondria] + FADH2 [mitochondria] | several | - | ACADVL | -
HMR_3175No1: (No1) | (2E)-nonadecenoyl-CoA [mitochondria] + H2O [mitochondria] + 4.9017e-08 prot_P30084 [extracellular] + 4.9017e-08 prot_P40939 [extracellular] + 4.9017e-08 prot_Q08426 [extracellular] → 3-hydroxynonadecanoyl-CoA [mitochondria] | several | - | HADHA and EHHADH and ECHS1 | -
HMR_3176No1: (No1) | 3-hydroxynonadecanoyl-CoA [mitochondria] + NAD+ [mitochondria] + 1.5288e-07 prot_P40939 [extracellular] + 1.5288e-07 prot_Q16836 [extracellular] + 1.5288e-07 prot_Q99714 [extracellular] → 3-oxononadecanoyl-CoA [mitochondria] + H+ [mitochondria] + NADH [mitochondria] | several | - | HSD17B10 and HADHA and HADH | -
HMR_3177No1: (No1) | 3-oxononadecanoyl-CoA [mitochondria] + CoA [mitochondria] + 1.8769e-05 prot_P40939 [extracellular] + 1.8769e-05 prot_P42765 [extracellular] + 1.8769e-05 prot_P55084 [extracellular] → acetyl-CoA [mitochondria] + heptadecanoyl-CoA [mitochondria] | several | - | HADHA and HADHB and ACAA2 | -
arm_HMR_3178: (arm) | FAD + heptadecanoyl-CoA → pmet_HMR_3178 | mitochondria | - | ACADVL or ACADM or ACAD9 | -
HMR_3178No1: (No1) | 6.825e-06 prot_P49748 [extracellular] + pmet_HMR_3178 [mitochondria] → (2E)-heptadecenoyl-CoA [mitochondria] + FADH2 [mitochondria] | several | - | ACADVL | -
HMR_3179No1: (No1) | (2E)-heptadecenoyl-CoA [mitochondria] + H2O [mitochondria] + 4.9017e-08 prot_P30084 [extracellular] + 4.9017e-08 prot_P40939 [extracellular] + 4.9017e-08 prot_Q08426 [extracellular] → 3-hydroxyheptadecanoyl-CoA [mitochondria] | several | - | HADHA and EHHADH and ECHS1 | -
HMR_3180No1: (No1) | 3-hydroxyheptadecanoyl-CoA [mitochondria] + NAD+ [mitochondria] + 1.5288e-07 prot_P40939 [extracellular] + 1.5288e-07 prot_Q16836 [extracellular] + 1.5288e-07 prot_Q99714 [extracellular] → 3-oxoheptadecanoyl-CoA [mitochondria] + H+ [mitochondria] + NADH [mitochondria] | several | - | HSD17B10 and HADHA and HADH | -
HMR_3181No1: (No1) | 3-oxoheptadecanoyl-CoA [mitochondria] + CoA [mitochondria] + 1.8769e-05 prot_P40939 [extracellular] + 1.8769e-05 prot_P42765 [extracellular] + 1.8769e-05 prot_P55084 [extracellular] → acetyl-CoA [mitochondria] + pentadecanoyl-CoA [mitochondria] | several | - | HADHA and HADHB and ACAA2 | -
arm_HMR_3182: (arm) | FAD + pentadecanoyl-CoA → pmet_HMR_3182 | mitochondria | - | ACADVL or ACADM or ACAD9 | -
HMR_3182No1: (No1) | 6.825e-06 prot_P49748 [extracellular] + pmet_HMR_3182 [mitochondria] → (2E)-pentadecenoyl-CoA [mitochondria] + FADH2 [mitochondria] | several | - | ACADVL | -
HMR_3183No1: (No1) | (2E)-pentadecenoyl-CoA [mitochondria] + H2O [mitochondria] + 4.9017e-08 prot_P30084 [extracellular] + 4.9017e-08 prot_P40939 [extracellular] + 4.9017e-08 prot_Q08426 [extracellular] → 3-hydroxypentadecanoyl-CoA [mitochondria] | several | - | HADHA and EHHADH and ECHS1 | -
HMR_3184No1: (No1) | 3-hydroxypentadecanoyl-CoA [mitochondria] + NAD+ [mitochondria] + 1.5288e-07 prot_P40939 [extracellular] + 1.5288e-07 prot_Q16836 [extracellular] + 1.5288e-07 prot_Q99714 [extracellular] → 3-oxopentadecanoyl-CoA [mitochondria] + H+ [mitochondria] + NADH [mitochondria] | several | - | HSD17B10 and HADHA and HADH | -
HMR_3185No1: (No1) | 3-oxopentadecanoyl-CoA [mitochondria] + CoA [mitochondria] + 1.8769e-05 prot_P40939 [extracellular] + 1.8769e-05 prot_P42765 [extracellular] + 1.8769e-05 prot_P55084 [extracellular] → acetyl-CoA [mitochondria] + tridecanoyl-CoA [mitochondria] | several | - | HADHA and HADHB and ACAA2 | -
arm_HMR_3186: (arm) | FAD + tridecanoyl-CoA → pmet_HMR_3186 | mitochondria | - | ACADVL or ACADM or ACAD9 | -
HMR_3186No1: (No1) | 6.825e-06 prot_P49748 [extracellular] + pmet_HMR_3186 [mitochondria] → (2E)-tridecenoyl-CoA [mitochondria] + FADH2 [mitochondria] | several | - | ACADVL | -
HMR_3187No1: (No1) | (2E)-tridecenoyl-CoA [mitochondria] + H2O [mitochondria] + 4.9017e-08 prot_P30084 [extracellular] + 4.9017e-08 prot_P40939 [extracellular] + 4.9017e-08 prot_Q08426 [extracellular] → 3-hydroxytridecanoyl-CoA [mitochondria] | several | - | HADHA and EHHADH and ECHS1 | -
HMR_3188No1: (No1) | 3-hydroxytridecanoyl-CoA [mitochondria] + NAD+ [mitochondria] + 1.5288e-07 prot_P40939 [extracellular] + 1.5288e-07 prot_Q16836 [extracellular] + 1.5288e-07 prot_Q99714 [extracellular] → 3-oxotridecanoyl-CoA [mitochondria] + H+ [mitochondria] + NADH [mitochondria] | several | - | HSD17B10 and HADHA and HADH | -
HMR_3189No1: (No1) | 3-oxotridecanoyl-CoA [mitochondria] + CoA [mitochondria] + 1.8769e-05 prot_P40939 [extracellular] + 1.8769e-05 prot_P42765 [extracellular] + 1.8769e-05 prot_P55084 [extracellular] → acetyl-CoA [mitochondria] + undecanoyl-CoA [mitochondria] | several | - | HADHA and HADHB and ACAA2 | -
arm_HMR_3190: (arm) | FAD + undecanoyl-CoA → pmet_HMR_3190 | mitochondria | - | ACADM or ACAD9 | -
HMR_3190No1: (No1) | 1.4468e-05 prot_P11310 [extracellular] + pmet_HMR_3190 [mitochondria] → (2E)-undecenoyl-CoA [mitochondria] + FADH2 [mitochondria] | several | - | ACADM | -
HMR_3191No1: (No1) | (2E)-undecenoyl-CoA [mitochondria] + H2O [mitochondria] + 4.9017e-08 prot_P30084 [extracellular] + 4.9017e-08 prot_P40939 [extracellular] + 4.9017e-08 prot_Q08426 [extracellular] → 3-hydroxyundecanoyl-CoA [mitochondria] | several | - | HADHA and EHHADH and ECHS1 | -
HMR_3192No1: (No1) | 3-hydroxyundecanoyl-CoA [mitochondria] + NAD+ [mitochondria] + 1.5288e-07 prot_P40939 [extracellular] + 1.5288e-07 prot_Q16836 [extracellular] + 1.5288e-07 prot_Q99714 [extracellular] → 3-oxoundecanoyl-CoA [mitochondria] + H+ [mitochondria] + NADH [mitochondria] | several | - | HSD17B10 and HADHA and HADH | -
HMR_3193No1: (No1) | 3-oxoundecanoyl-CoA [mitochondria] + CoA [mitochondria] + 1.8769e-05 prot_P40939 [extracellular] + 1.8769e-05 prot_P42765 [extracellular] + 1.8769e-05 prot_P55084 [extracellular] → acetyl-CoA [mitochondria] + nonanoyl-CoA [mitochondria] | several | - | HADHA and HADHB and ACAA2 | -
arm_HMR_3194: (arm) | FAD + nonanoyl-CoA → pmet_HMR_3194 | mitochondria | - | ACADM or ACAD9 | -
HMR_3194No1: (No1) | 1.4468e-05 prot_P11310 [extracellular] + pmet_HMR_3194 [mitochondria] → (2E)-nonenoyl-CoA [mitochondria] + FADH2 [mitochondria] | several | - | ACADM | -
HMR_3195No1: (No1) | (2E)-nonenoyl-CoA [mitochondria] + H2O [mitochondria] + 4.9017e-08 prot_P30084 [extracellular] + 4.9017e-08 prot_P40939 [extracellular] + 4.9017e-08 prot_Q08426 [extracellular] → 3-hydroxynonanoyl-CoA [mitochondria] | several | - | HADHA and EHHADH and ECHS1 | -
HMR_3196No1: (No1) | 3-hydroxynonanoyl-CoA [mitochondria] + NAD+ [mitochondria] + 1.5288e-07 prot_P40939 [extracellular] + 1.5288e-07 prot_Q16836 [extracellular] + 1.5288e-07 prot_Q99714 [extracellular] → 3-oxononanoyl-CoA [mitochondria] + H+ [mitochondria] + NADH [mitochondria] | several | - | HSD17B10 and HADHA and HADH | -
HMR_3197No1: (No1) | 3-oxononanoyl-CoA [mitochondria] + CoA [mitochondria] + 1.8769e-05 prot_P40939 [extracellular] + 1.8769e-05 prot_P42765 [extracellular] + 1.8769e-05 prot_P55084 [extracellular] → acetyl-CoA [mitochondria] + heptanoyl-CoA [mitochondria] | several | - | HADHA and HADHB and ACAA2 | -
arm_HMR_3198: (arm) | FAD + heptanoyl-CoA → pmet_HMR_3198 | mitochondria | - | ACADM or ACAD9 | -
HMR_3198No1: (No1) | 1.4468e-05 prot_P11310 [extracellular] + pmet_HMR_3198 [mitochondria] → (2E)-heptenoyl-CoA [mitochondria] + FADH2 [mitochondria] | several | - | ACADM | -
HMR_3199No1: (No1) | (2E)-heptenoyl-CoA [mitochondria] + H2O [mitochondria] + 4.9017e-08 prot_P30084 [extracellular] + 4.9017e-08 prot_P40939 [extracellular] + 4.9017e-08 prot_Q08426 [extracellular] → 3-hydroxyheptanoyl-CoA [mitochondria] | several | - | HADHA and EHHADH and ECHS1 | -
HMR_3200No1: (No1) | 3-hydroxyheptanoyl-CoA [mitochondria] + NAD+ [mitochondria] + 1.5288e-07 prot_P40939 [extracellular] + 1.5288e-07 prot_Q16836 [extracellular] + 1.5288e-07 prot_Q99714 [extracellular] → 3-oxoheptanoyl-CoA [mitochondria] + H+ [mitochondria] + NADH [mitochondria] | several | - | HSD17B10 and HADHA and HADH | -
HMR_3201No1: (No1) | 3-oxoheptanoyl-CoA [mitochondria] + CoA [mitochondria] + 1.8769e-05 prot_P40939 [extracellular] + 1.8769e-05 prot_P42765 [extracellular] + 1.8769e-05 prot_P55084 [extracellular] → acetyl-CoA [mitochondria] + pentanoyl-CoA [mitochondria] | several | - | HADHA and HADHB and ACAA2 | -
HMR_3202No1: (No1) | FAD [mitochondria] + pentanoyl-CoA [mitochondria] + 1.1338e-05 prot_P45954 [extracellular] → (2E)-pentenoyl-CoA [mitochondria] + FADH2 [mitochondria] | several | - | ACADSB | -
HMR_3203No1: (No1) | (2E)-pentenoyl-CoA [mitochondria] + H2O [mitochondria] + 4.9017e-08 prot_P30084 [extracellular] + 4.9017e-08 prot_P40939 [extracellular] + 4.9017e-08 prot_Q08426 [extracellular] → 3-hydroxypentanoyl-CoA [mitochondria] | several | - | HADHA and EHHADH and ECHS1 | -
HMR_3204No1: (No1) | 3-hydroxypentanoyl-CoA [mitochondria] + NAD+ [mitochondria] + 1.5288e-07 prot_P40939 [extracellular] + 1.5288e-07 prot_Q16836 [extracellular] + 1.5288e-07 prot_Q99714 [extracellular] → 3-oxopentanoyl-CoA [mitochondria] + H+ [mitochondria] + NADH [mitochondria] | several | - | HSD17B10 and HADHA and HADH | -
HMR_3205No1: (No1) | 3-oxopentanoyl-CoA [mitochondria] + CoA [mitochondria] + 1.8769e-05 prot_P40939 [extracellular] + 1.8769e-05 prot_P42765 [extracellular] + 1.8769e-05 prot_P55084 [extracellular] → acetyl-CoA [mitochondria] + propanoyl-CoA [mitochondria] | several | - | HADHA and HADHB and ACAA2 | -
HMR_3198No2: (No2) | 2.8637e-08 prot_Q9H845 [extracellular] + pmet_HMR_3198 [mitochondria] → (2E)-heptenoyl-CoA [mitochondria] + FADH2 [mitochondria] | several | - | ACAD9 | -
HMR_3194No2: (No2) | 2.8637e-08 prot_Q9H845 [extracellular] + pmet_HMR_3194 [mitochondria] → (2E)-nonenoyl-CoA [mitochondria] + FADH2 [mitochondria] | several | - | ACAD9 | -
HMR_3190No2: (No2) | 2.8637e-08 prot_Q9H845 [extracellular] + pmet_HMR_3190 [mitochondria] → (2E)-undecenoyl-CoA [mitochondria] + FADH2 [mitochondria] | several | - | ACAD9 | -
HMR_3186No2: (No2) | 1.4468e-05 prot_P11310 [extracellular] + pmet_HMR_3186 [mitochondria] → (2E)-tridecenoyl-CoA [mitochondria] + FADH2 [mitochondria] | several | - | ACADM | -
HMR_3186No3: (No3) | 2.8637e-08 prot_Q9H845 [extracellular] + pmet_HMR_3186 [mitochondria] → (2E)-tridecenoyl-CoA [mitochondria] + FADH2 [mitochondria] | several | - | ACAD9 | -
HMR_3182No2: (No2) | 1.4468e-05 prot_P11310 [extracellular] + pmet_HMR_3182 [mitochondria] → (2E)-pentadecenoyl-CoA [mitochondria] + FADH2 [mitochondria] | several | - | ACADM | -
HMR_3182No3: (No3) | 2.8637e-08 prot_Q9H845 [extracellular] + pmet_HMR_3182 [mitochondria] → (2E)-pentadecenoyl-CoA [mitochondria] + FADH2 [mitochondria] | several | - | ACAD9 | -
HMR_3178No2: (No2) | 1.4468e-05 prot_P11310 [extracellular] + pmet_HMR_3178 [mitochondria] → (2E)-heptadecenoyl-CoA [mitochondria] + FADH2 [mitochondria] | several | - | ACADM | -
HMR_3178No3: (No3) | 2.8637e-08 prot_Q9H845 [extracellular] + pmet_HMR_3178 [mitochondria] → (2E)-heptadecenoyl-CoA [mitochondria] + FADH2 [mitochondria] | several | - | ACAD9 | -
HMR_3174No2: (No2) | 1.4468e-05 prot_P11310 [extracellular] + pmet_HMR_3174 [mitochondria] → (2E)-nonadecenoyl-CoA [mitochondria] + FADH2 [mitochondria] | several | - | ACADM | -
HMR_3174No3: (No3) | 2.8637e-08 prot_Q9H845 [extracellular] + pmet_HMR_3174 [mitochondria] → (2E)-nonadecenoyl-CoA [mitochondria] + FADH2 [mitochondria] | several | - | ACAD9 | -
HMR_3170No2: (No2) | 1.4468e-05 prot_P11310 [extracellular] + pmet_HMR_3170 [mitochondria] → (2E)-heneicosenoyl-CoA [mitochondria] + FADH2 [mitochondria] | several | - | ACADM | -
HMR_3170No3: (No3) | 2.8637e-08 prot_Q9H845 [extracellular] + pmet_HMR_3170 [mitochondria] → (2E)-heneicosenoyl-CoA [mitochondria] + FADH2 [mitochondria] | several | - | ACAD9 | -